A KEGG organism pathway
Organism: Corynebacterium pseudotuberculosis 1/06-A (Prokaryotes > Bacteria > Actinomycetota > Corynebacterium)
Projected from a reference pathway through KEGG orthologs, so not all of it need apply to this organism.

Reaction sequence 1:
Step 1: Pantothenate => D-4'-Phosphopantothenate. ATP + Pantothenate <=> ADP + D-4'-Phosphopantothenate (R03018, EC 2.7.1.33). Catalysed by type I pantothenate kinase: coaA (Cp106_0711).
Step 2: D-4'-Phosphopantothenate => (R)-4'-Phosphopantothenoyl-L-cysteine. CTP + D-4'-Phosphopantothenate + L-Cysteine <=> CMP + Diphosphate + (R)-4'-Phosphopantothenoyl-L-cysteine (R04231, EC 6.3.2.5). Catalysed by phosphopantothenoylcysteine decarboxylase / phosphopantothenate---cysteine ligase: coaBC (Cp106_1105).
Step 3: (R)-4'-Phosphopantothenoyl-L-cysteine => Pantetheine 4'-phosphate. (R)-4'-Phosphopantothenoyl-L-cysteine <=> Pantetheine 4'-phosphate + CO2 (R03269, EC 4.1.1.36). Catalysed by phosphopantothenoylcysteine decarboxylase / phosphopantothenate---cysteine ligase: coaBC.
Step 4: Pantetheine 4'-phosphate <=> Dephospho-CoA. ATP + Pantetheine 4'-phosphate <=> Diphosphate + Dephospho-CoA (R03035, EC 2.7.7.3). Catalysed by pantetheine-phosphate adenylyltransferase: coaD (Cp106_0907).
Step 5: Dephospho-CoA => CoA. ATP + Dephospho-CoA <=> ADP + CoA (R00130, EC 2.7.1.24). Catalysed by dephospho-CoA kinase: coaE (Cp106_0919).

Reaction sequence 2 (genes listed for only part of it):
Step 1: L-Valine <=> 3-Methyl-2-oxobutanoic acid. L-Valine + 2-Oxoglutarate <=> 3-Methyl-2-oxobutanoic acid + L-Glutamate (R01214, EC 2.6.1.42). Catalysed by branched-chain amino acid aminotransferase: ilvE (Cp106_1416).
Step 2: 3-Methyl-2-oxobutanoic acid => 2-Dehydropantoate. Reaction R01226. No gene is listed for this step.
Step 3: 2-Dehydropantoate <=> (R)-Pantoate. (R)-Pantoate + NADP+ <=> 2-Dehydropantoate + NADPH + H+ (R02472, EC 1.1.1.169). Catalysed by 2-dehydropantoate 2-reductase: panE (Cp106_0737).
Step 4: New starting compound: L-Aspartate => beta-Alanine. Reaction R00489. No gene is listed for this step.
Step 5: (R)-Pantoate + beta-Alanine => Pantothenate. ATP + (R)-Pantoate + beta-Alanine <=> AMP + Diphosphate + Pantothenate (R02473, EC 6.3.2.1). Catalysed by pantoate--beta-alanine ligase: panC (Cp106_1743).

Further reactions:
* CoA + Apo-[acyl-carrier protein] => Acyl-carrier protein + Adenosine 3',5'-bisphosphate. CoA + Apo-[acyl-carrier protein] <=> Adenosine 3',5'-bisphosphate + Acyl-carrier protein (R01625, EC 2.7.8.7). Catalysed by holo-[acyl-carrier protein] synthase: acpS (Cp106_1602); enterobactin synthetase component D / holo-[acyl-carrier protein] synthase: entD (Cp106_1252).
* Acyl-carrier protein => Pantetheine 4'-phosphate + Apo-[acyl-carrier protein]. Acyl-carrier protein + H2O <=> Pantetheine 4'-phosphate + Apo-[acyl-carrier protein] (R01623, EC 3.1.4.14). Catalysed by [acyl-carrier-protein] phosphodiesterase: Cp106_1253.
* Pyruvate => (S)-2-Acetolactate. (S)-2-Acetolactate + CO2 <=> 2 Pyruvate (R00226, EC 2.2.1.6). Catalysed by acetolactate synthase I/III small subunit: ilvH (Cp106_0876).
* (S)-2-Acetolactate => (R)-2,3-Dihydroxy-3-methylbutanoate. (R)-2,3-Dihydroxy-3-methylbutanoate + NADP+ <=> (S)-2-Acetolactate + NADPH + H+ (R04439, EC 1.1.1.86). Catalysed by ketol-acid reductoisomerase: ilvC (Cp106_0877).
* (R)-2,3-Dihydroxy-3-methylbutanoate => 3-Methyl-2-oxobutanoic acid. (R)-2,3-Dihydroxy-3-methylbutanoate <=> 3-Methyl-2-oxobutanoic acid + H2O (R04441, EC 4.2.1.9). Catalysed by dihydroxy-acid dehydratase: ilvD (Cp106_0871).
* Pantetheine => Pantetheine 4'-phosphate. ATP + Pantetheine <=> ADP + Pantetheine 4'-phosphate (R02971, EC 2.7.1.33). Catalysed by type I pantothenate kinase: coaA.
* N-((R)-Pantothenoyl)-L-cysteine => (R)-4'-Phosphopantothenoyl-L-cysteine. ATP + N-((R)-Pantothenoyl)-L-cysteine <=> ADP + (R)-4'-Phosphopantothenoyl-L-cysteine (R04391, EC 2.7.1.33). Catalysed by type I pantothenate kinase: coaA.

This pathway is Pantothenate and CoA biosynthesis - Corynebacterium pseudotuberculosis 1/06-A.
KEGG pathway cod00770
Class: Metabolism > Metabolism of cofactors and vitamins

Modules complete in this genome:
* Coenzyme A biosynthesis, pantothenate => CoA (M00120)
